One subsystem of Gut microbiome atlas model msp_0905c, a genome-scale metabolic model of Treponema succinifaciens (metagenomic species pangenome msp_0905c): 3 reactions.
The model file names no subsystems; reactions are grouped by the subsystem or pathway that their identifiers have in BiGG, VMH, KEGG or MetaCyc, so a group may be only a fragment of its pathway.

- H2O + 3-phosphoadenylylsulfate -> Phosphate + H+ + APS in the cytosol. 3'-Phospho-5'-adenylyl sulfate 3'(2')-phosphohydrolase (EC 3.1.3.7), no gene assigned.
- H2O + O2 + S -> H+ + Sulfite in the cytosol. Sulfur:oxygen oxidoreductase (EC 1.13.11.18), no gene assigned.
- 3 NADPH + 4 H+ + Sulfite -> 3 H2O + 3 NADP + H2S in the cytosol. hydrogen-sulfide:NADP+ oxidoreductase (EC 1.8.1.2, 1.8.2.2), no gene assigned.

Subsystem: Sulfur metabolism